Nitrogen metabolism in Corynebacterium halotolerans YIM 70093 = DSM 44683
Subsystem of KBase model GCF_000341345.1, a genome-scale metabolic model of Corynebacterium halotolerans YIM 70093 = DSM 44683. It holds 5 reactions and 4 genes.
The model file names no subsystems; reactions are grouped by the subsystem or pathway that their identifiers have in BiGG, VMH, KEGG or MetaCyc, so a group may be only a fragment of its pathway.

1. ammonium-hydroxide:NADP+ oxidoreductase (rxn00568_c0), EC 1.6.6.-, 1.7.1.15, 1.7.1.4
   3 NADH + 5 H+ + Nitrite → 2 H2O + 3 NAD + NH3  (cytosol)
   Genes: A605_RS13505 and A605_RS04580

2. carbonate hydro-lyase (carbon-dioxide-forming) (rxn00102_c0), EC 4.2.1.1
   H+ + H2CO3 ⇌ H2O + CO2  (cytosol)
   Genes: A605_RS12340
   KEGG R00132

3. nitric oxide, NAD(P)H2:oxygen oxidoreductase (rxn03990_c0), EC 1.14.12.17
   NADH + 2 O2 + 2 NO ⇌ NAD + H+ + 2 Nitrate  (cytosol)
   Genes: A605_RS12405
   KEGG R05724

4. nitric oxide, NADPH2:oxygen oxidoreductase (rxn03991_c0), EC 1.14.12.17
   NADPH + 2 O2 + 2 NO ⇌ NADP + H+ + 2 Nitrate  (cytosol)
   Genes: A605_RS12405
   KEGG R05725

5. Nitrite reductase (NAD(P)H) (rxn00569_c0), EC 1.7.1.4
   3 NADPH + 5 H+ + Nitrite → 2 H2O + 3 NADP + NH3  (cytosol)
   Genes: A605_RS04580

Genes: A605_RS13505, A605_RS04580, A605_RS12340, A605_RS12405